One subsystem of Path2Models BMID000000140223, a genome-scale metabolic model of Haemophilus somnus (strain 129Pt): 33 reactions and 47 genes.
The model assigns no subsystems; reactions are grouped by the KEGG pathway of their KEGG reaction, so a group may be only a fragment of its pathway. Arrows are two-way because the pipeline did not curate directions.

- alpha-D-mannose 1-phosphate(2-) <-> D-mannopyranose 6-phosphate(2-) in the intracellular. D-mannose 6-phosphate 1,6-phosphomutase (EC 5.4.2.8), encoded by HS_1118 or HS_1670 or MetaCyc_GJ7V_1160_MONOMER.
- 2 H(+) + D-mannopyranose 6-phosphate(2-) + Protein histidine <-> D-mannopyranose + Protein N(pi)-phospho-L-histidine in the intracellular. Protein-N(pai)-phosphohistidine:sugar N(pai)-phosphotransferase (EC 2.7.1.69), encoded by HS_0607 or HS_0608 or HS_0609.
- 2 H(+) + alpha-D-glucose 6-phosphate(2-) + Protein histidine <-> D-glucopyranose + Protein N(pi)-phospho-L-histidine in the intracellular. Protein-N(pai)-phosphohistidine:sugar N(pai)-phosphotransferase (EC 2.7.1.69), encoded by HS_1096.
- 2 H(+) + N-acetyl-beta-muramate 6-phosphate + Protein histidine <-> N-acetylmuramate + Protein N(pi)-phospho-L-histidine in the intracellular. Protein-N(pai)-phosphohistidine:sugar N(pai)-phosphotransferase (EC 2.7.1.69), encoded by HS_1096.
- H(+) + D-mannopyranose 6-phosphate(2-) + ADP <-> D-mannopyranose + ATP in the intracellular. ATP:D-mannose 6-phosphotransferase (EC 2.7.1.1, 2.7.1.7), encoded by HS_0607 or HS_0608 or HS_0609.
- beta-D-fructofuranose 6-phosphate(2-) <-> D-mannopyranose 6-phosphate(2-) in the intracellular. D-mannose-6-phosphate aldose-ketose-isomerase (EC 5.3.1.8), encoded by HS_0605 or MetaCyc_GJ7V_632_MONOMER.
- UDP-D-glucose(2-) <-> UDP-alpha-D-galactose in the intracellular. UDP-glucose 4-epimerase (EC 5.1.3.2), encoded by HS_0789 or MetaCyc_GJ7V_821_MONOMER.
- alpha-D-galactose 1-phosphate(2-) + UDP-D-glucose(2-) <-> alpha-D-glucose 1-phosphate(2-) + UDP-alpha-D-galactose in the intracellular. UDP-glucose:alpha-D-galactose-1-phosphate uridylyltransferase (EC 2.7.7.12), no gene assigned.
- H(+) + diphosphate(3-) + UDP-D-glucose(2-) <-> H(+) + UTP (3-) + alpha-D-glucose 1-phosphate(2-) in the intracellular. UTP:alpha-D-glucose-1-phosphate uridylyltransferase (EC 2.7.7.9), encoded by HS_1117 or MetaCyc_GJ7V_1159_MONOMER.
- H(+) + ATP + alpha-D-glucose 1-phosphate(2-) <-> diphosphate(3-) + ADP-D-glucose in the intracellular. ATP:alpha-D-glucose-1-phosphate adenylyltransferase (EC 2.7.7.27), encoded by HS_0887 or MetaCyc_GJ7V_920_MONOMER.
- H(+) + diphosphate(3-) + UDP-N-acetyl-alpha-D-glucosamine(2-) <-> H(+) + UTP (3-) + N-acetyl-alpha-D-glucosamine 1-phosphate(2-) in the intracellular. UTP:N-acetyl-alpha-D-glucosamine-1-phosphate uridylyltransferase (EC 2.7.7.23), encoded by HS_0333 or MetaCyc_GJ7V_348_MONOMER.
- H(+) + CoA + N-acetyl-alpha-D-glucosamine 1-phosphate(2-) <-> acetyl-CoA(4-) + alpha-D-glucosamine 1-phosphate(1-) in the intracellular. Acetyl-CoA:D-glucosamine-1-phosphate N-acetyltransferase (EC 2.3.1.157), encoded by HS_0333 or MetaCyc_GJ7V_348_MONOMER.
- H(+) + CoA + N-acetyl-D-glucosamine 6-phosphate <-> acetyl-CoA(4-) + 2-ammonio-2-deoxy-D-glucopyranose 6-phosphate(1-) in the intracellular. acetyl-CoA:D-glucosamine-6-phosphate N-acetyltransferase (EC 2.3.1.4), encoded by HS_1026.
- L-glutamine zwitterion + beta-D-fructofuranose 6-phosphate(2-) <-> 2-ammonio-2-deoxy-D-glucopyranose 6-phosphate(1-) + L-glutamate in the intracellular. L-glutamine:D-fructose-6-phosphate isomerase (deaminating) (EC 2.6.1.16), encoded by HS_1536 or HS_1027 or MetaCyc_GJ7V_1607_MONOMER.
- H2O + 2-ammonio-2-deoxy-D-glucopyranose 6-phosphate(1-) <-> NH4(+) + beta-D-fructofuranose 6-phosphate(2-) in the intracellular. D-glucosamine-6-phosphate aminohydrolase (ketol isomerizing) (EC 3.5.99.6), encoded by HS_1027 or HS_1536 or MetaCyc_GJ7V_1066_MONOMER.
- beta-D-fructofuranose 6-phosphate(2-) <-> alpha-D-glucose 6-phosphate(2-) in the intracellular. alpha-D-Glucose 6-phosphate ketol-isomerase (EC 5.3.1.9), encoded by HS_0938 or MetaCyc_GJ7V_972_MONOMER.
- alpha-D-glucose 6-phosphate(2-) <-> alpha-D-glucose 1-phosphate(2-) in the intracellular. alpha-D-Glucose 1-phosphate 1,6-phosphomutase (EC 5.4.2.10, 5.4.2.2, 5.4.2.5, 5.4.2.6, 5.4.2.8), encoded by MetaCyc_GJ7V_1751_MONOMER.
- H(+) + ADP + beta-D-fructofuranose 6-phosphate(2-) <-> beta-D-fructofuranose + ATP in the intracellular. ATP:D-fructose 6-phosphotransferase (EC 2.7.1.1, 2.7.1.4), encoded by HS_1253.
- H2O + N-acetyl-D-glucosamine 6-phosphate <-> acetate + 2-ammonio-2-deoxy-D-glucopyranose 6-phosphate(1-) in the intracellular. N-Acetyl-D-glucosamine-6-phosphate amidohydrolase (EC 3.5.1.25), encoded by HS_1026 or MetaCyc_GJ7V_1065_MONOMER.
- alpha-D-glucosamine 1-phosphate(1-) <-> 2-ammonio-2-deoxy-D-glucopyranose 6-phosphate(1-) in the intracellular. D-Glucosamine 1-phosphate 1,6-phosphomutase (EC 5.4.2.10, 5.4.2.2), encoded by HS_0730 or MetaCyc_GJ7V_762_MONOMER.
- H(+) + diphosphate(3-) + CMP-N-acetyl-beta-neuraminate <-> N-acetylneuraminate + CTP(3-) in the intracellular. CTP:N-acetylneuraminate cytidylyltransferase (EC 2.7.7.43), encoded by HS_0700 or HS_0706.
- pyruvate + N-acetyl-alpha-D-mannosamine <-> N-acetylneuraminate in the intracellular. D-Mannitol:NAD+ 2-oxidoreductase (EC 4.1.3.3), encoded by HS_0695.
- H(+) + diphosphate(3-) + CMP-N-glycoloyl-beta-neuraminate(2-) <-> N-glycoloylneuraminate + CTP(3-) in the intracellular. CTP:N-glycoloylneuraminate cytidylyltransferase (EC 2.7.7.43), encoded by HS_0700 or HS_0706.
- H(+) + GTP + alpha-D-mannose 1-phosphate(2-) <-> diphosphate(3-) + GDP-alpha-D-mannose in the intracellular. GTP:alpha-D-mannose-1-phosphate guanylyltransferase (EC 2.7.7.13), no gene assigned.
- H(+) + alpha-D-galactose 1-phosphate(2-) + ADP <-> ATP + D-galactopyranose in the intracellular. ATP:D-galactose 1-phosphotransferase (EC 2.7.1.6), encoded by HS_0235.
- H(+) + N-acetyl-D-glucosamine 6-phosphate + ADP <-> N-acetyl-D-glucosamine + ATP in the intracellular. D-Mannitol:NAD+ 2-oxidoreductase (EC 2.7.1.59), encoded by HS_1041.
- N,N'-diacetylchitobiose + H2O <-> 2 N-acetyl-D-glucosamine in the intracellular. chitobiose N-acetylglucosaminohydrolase (EC 3.2.1.52), encoded by HS_1132 or HS_1600 or MetaCyc_GJ7V_1174_MONOMER.
- UDP-N-acetyl-alpha-D-glucosamine(2-) + phosphoenolpyruvate <-> UDP-N-acetyl-3-O-(1-carboxylatovinyl)-alpha-D-glucosamine + phosphate in the intracellular. Phosphoenolpyruvate:UDP-N-acetyl-D-glucosamine 1-carboxyvinyl-transferase (EC 2.5.1.7), encoded by HS_1167 or MetaCyc_GJ7V_1209_MONOMER.
- H(+) + NADH(2-) + UDP-N-acetyl-3-O-(1-carboxylatovinyl)-alpha-D-glucosamine <-> UDP-N-acetyl-alpha-D-muramate + NAD(+) in the intracellular. UDP-N-acetylmuramate:NADP+ oxidoreductase (EC 1.1.1.158), encoded by HS_1511.
- H(+) + UDP-N-acetyl-3-O-(1-carboxylatovinyl)-alpha-D-glucosamine + NADPH <-> NADP(+) + UDP-N-acetyl-alpha-D-muramate in the intracellular. UDP-N-acetylmuramate:NADP+ oxidoreductase (EC 1.1.1.158), encoded by HS_1511 or MetaCyc_GJ7V_1578_MONOMER.
- N-acetyl-D-glucosamine 6-phosphate <-> N-acetyl-D-mannosamine-6-phosphate in the intracellular. N-Acetyl-D-glucosamine 6-phosphate 2-epimerase (EC 5.1.3.9), encoded by HS_0699 or MetaCyc_GJ7V_728_MONOMER.
- H(+) + N-acetyl-D-mannosamine-6-phosphate + ADP <-> ATP + N-acetyl-alpha-D-mannosamine in the intracellular. ATP:N-acyl-D-mannosamine 6-phosphotransferase (EC 2.7.1.59, 2.7.1.60), encoded by HS_0698 or MetaCyc_GJ7V_727_MONOMER.
- (R)-lactate + N-acetyl-D-glucosamine 6-phosphate <-> N-acetyl-beta-muramate 6-phosphate + H2O in the intracellular. N-acetylmuramate 6-phosphate hydro-lyase (N-acetyl-D-glucosamine 6-phosphate forming) (EC 4.2.1.126), encoded by HS_0335 or MetaCyc_GJ7V_350_MONOMER.

Subsystem: Amino sugar and nucleotide sugar metabolism